Organism: Saccharomyces cerevisiae
Category: Metabolic

Reactions
1. Hydrogen Ion + Glycerone phosphate + NADPH => NADP + Glycerol 3-phosphate
2. (2E)-Hexadecenoyl-CoA + Glycerol 3-phosphate => Coenzyme A + 1-palmitoylglycerol 3-phosphate; catalyst: Glycerol-3-phosphate O-acyltransferase (GPT2, SCT1)
3. Palmityl-CoA + 1-palmitoylglycerol 3-phosphate => Coenzyme A + PA(12:0/12:0); catalyst: oleoyl-CoA: lysophosphatidate acyltransferase (LOA1, ALE1, TGL4, SLC1, TGL5)
4. Transport: PA(12:0/12:0) [Endoplasmic Reticulum] => PA(12:0/12:0) [Mitochondrial Outer Membrane]; transporter: ERMES COMPLEX (MMM1, MDM12, MDM10, MDM34)
5. Transport: PA(12:0/12:0) [Mitochondrial Outer Membrane] => PA(12:0/12:0) [Inner Membrane]; transporter: Ups1/Mdm35p heterodimer (UPS1, MDM35)
6. Cytidine triphosphate + Hydrogen Ion + PA(12:0/12:0) => CDP-DG(12:0/12:0) + Pyrophosphate; catalyst: Phosphatidate cytidylyltransferase (CDS1, TAM41); EC 2.7.7.41
7. CDP-DG(12:0/12:0) + Glycerol 3-phosphate => Cytidine monophosphate + PGP(12:0/12:0) + Hydrogen Ion; catalyst: CDP-diacylglycerol--glycerol-3-phosphate 3-phosphatidyltransferase (PGS1); EC 2.7.8.5
8. Water + PGP(12:0/12:0) => PG(12:0/12:0) + Phosphate; catalyst: Phosphatidylglycerophosphatase GEP4, mitochondrial (GEP4); EC 3.1.3.27
9. PG(12:0/12:0) + CDP-DG(12:0/24:1(9Z)) => Cytidine monophosphate + Hydrogen Ion + CL(12:0/12:0/12:0/24:1(9Z)); catalyst: Cardiolipin synthase (CMP-forming) (CRD1); EC 2.7.8.41
10. CL(12:0/12:0/12:0/24:1(9Z)) => CL(12:0/12:0/12:0/24:1(9Z)) (the change is not specified)
11. CL(12:0/12:0/12:0/24:1(9Z)) => 1-MLCL(0:0/12:0/12:0/12:0); catalyst: lipase Cldp1 (CENPK1137D_3078)
12. 1-MLCL(0:0/12:0/12:0/12:0) => 2-MLCL(12:0/12:0/12:0/0:0)
13. 2-MLCL(12:0/12:0/12:0/0:0) => 2-MLCL(12:0/12:0/12:0/0:0) (the change is not specified)
14. 2-MLCL(12:0/12:0/12:0/0:0) => CL(12:0/12:0/12:0/24:1(9Z)); catalyst: transacylase Taz1p (CENPK1137D_1833)

Proteins
Glycerol-3-phosphate O-acyltransferase 2 (GPT2, P36148); Glycerol-3-phosphate O-acyltransferase 1 (SCT1, P32784); acyl-CoA:lyso-phospholipid acyltransferase (ALE1, Q08548); Probable 1-acyl-sn-glycerol-3-phosphate acyltransferase (SLC1, P33333); Lipase 4 (TGL4, P36165); Lysophosphatidic acid:oleoyl-CoA acyltransferase 1 (LOA1, Q06508); Lipase 5 (TGL5, Q12043); CDP-diacylglycerol--glycerol-3-phosphate 3-phosphatidyltransferase (PGS1, P25578); Phosphatidate cytidylyltransferase, mitochondrial (TAM41, P53230); Phosphatidylglycerophosphatase GEP4, mitochondrial (GEP4, P38812); Protein UPS1, mitochondrial (UPS1, Q05776); Mitochondrial distribution and morphology protein 34 (MDM34, P53083); Phosphatidate cytidylyltransferase (CDS1, P38221); Mitochondrial distribution and morphology protein 35 (MDM35, O60200); Maintenance of mitochondrial morphology protein 1 (MMM1, P41800); Mitochondrial distribution and morphology protein 10 (MDM10, P18409); Mitochondrial distribution and morphology protein 12 (MDM12, Q92328); Cardiolipin synthase (CMP-forming) (CRD1, Q07560); lipase Cldp1 (CENPK1137D_3078, N1P9W4); transacylase Taz1p (CENPK1137D_1833, N1NWI7)

Metabolites
(2E)-Hexadecenoyl-CoA; 1-MLCL(0:0/12:0/12:0/12:0); 1-palmitoylglycerol 3-phosphate; 2-MLCL(12:0/12:0/12:0/0:0); CDP-DG(12:0/12:0); CDP-DG(12:0/24:1(9Z)); CL(12:0/12:0/12:0/24:1(9Z)); Coenzyme A; Cytidine monophosphate; Cytidine triphosphate; Glycerol 3-phosphate; Glycerone phosphate; Hydrogen Ion; NADP; NADPH; PA(12:0/12:0); PG(12:0/12:0); PGP(12:0/12:0); Palmityl-CoA; Phosphate; Pyrophosphate; Water

Summary
The biosynthesis of cardiolipin (CL) begins in the endoplasmic reticulum. Glycerone phosphate interacts with an NADPH resulting in the release of NADP and glycerol 3-phosphate. Glycerol 3-phosphate reacts with glycerol-3-phosphate O-acyltransferase resulting in the release of 1-acyl-sn-glycerol 3-phosphate (lysophosphatidic acid or LysoPA). The resulting compound reacts with an acyl-CoA via lysophosphatidate acyltransferase, resulting in the release of a phosphatidic acid (PA or 1,2-diacyl-sn-glycerol 3-phosphate). Phosphatidic acid is transported to the mitochondrial outer membrane. Once in, it gets transported into the mitochondrial inner membrane. The phosphatidic acid reacts with cytidine triphosphate through a phosphatidate cytidyltransferase resulting in the release of a CDP-diacylglycerol (CDP-DG). The resulting compound reacts with a glycerol 3-phosphate through a CDP-diacylglycerol-glycerol-3-phosphate 3-phosphatidyltransferase resulting in the release of cytidine monophosphate and phosphatidylglycerophosphate (PGP). PGP reacts with phosphatidylglycerophosphatase GEP4 resulting in the release of phosphatidylglycerol (PG). PG reacts with a CDP-DG through a cardiolipin synthase resulting in the release of CL and cytidine monophosphate. Cardiolipin remodelling begins with the removal of an acyl chain to form 1-monolysocardiolipin (1-MLCL) via the lipase Cld1p. This is followed by the enzyme Taz1p transferring an acyl chain from a phospholipid (e.g. phosphatidylcholine) to reform cardiolipin.

Pathway: Cardiolipin Biosynthesis CL(12:0/12:0/12:0/24:1(9Z)) (SMP0005080, PW005878)